Reactions with no subsystem in an organism or community that the file does not name (part 4 of 8)
Subsystem of Model Exported from COBRA Toolbox (pwendering/COMMIT), a genome-scale metabolic model of an organism or community that the file does not name. It holds 1791 reactions and 842 genes.

637. MNXR95646_c
   CO2 + 5-amino-1-(5-phospho-D-ribosyl)imidazole <-> H+ + 5-amino-1-(5-phospho-D-ribosyl)imidazole-4-carboxylate  (cytosol)
   Genes: (Soil810|Soil810.peg.1356 and Soil810|Soil810.peg.2659) or (Soil810|Soil810.peg.2659 and Soil810|Soil810.peg.2660)

638. MNXR108987_c
   ATP + L-Aspartate + 5-amino-1-(5-phospho-D-ribosyl)imidazole-4-carboxylate -> H+ + (S)-2-[5-Amino-1-(5-phospho-D-ribosyl)imidazole-4-carboxamido]succinate + ADP + Phosphate  (cytosol)
   Genes: Soil810|Soil810.peg.3971

639. MNXR108735_c
   H+ + 5-amino-1-(5-phospho-D-ribosyl)imidazole-4-carboxylate -> CO2 + AIR  (cytosol)
   Genes: (Soil810|Soil810.peg.2659 and Soil810|Soil810.peg.2660) or Soil810|Soil810.peg.2659 or Soil810|Soil810.peg.2660

640. MNXR134814_c
   ATP + AIR + Bicarbonate -> H+ + 5-amino-1-(5-phospho-D-ribosyl)imidazole-4-carboxylate + ADP + Phosphate  (cytosol)
   Genes: Soil810|Soil810.peg.2659 and Soil810|Soil810.peg.2660

641. MNXR103158_c
   ATP + L-Aspartate + 5-amino-1-(5-phospho-D-ribosyl)imidazole-4-carboxylate -> H+ + ADP + Phosphate + SAICAR  (cytosol)
   Genes: Soil810|Soil810.peg.3971

642. MNXR108734_c
   5 Phosphoribosylformylglycinamidine + ATP <-> H+ + AIR + ADP + Phosphate  (cytosol)
   Genes: Soil810|Soil810.peg.3953

643. MNXR111053_c
   ATP + AIR + Bicarbonate -> 2 H+ + N5-carboxyaminoimidazole ribonucleotide + ADP + Phosphate  (cytosol)
   Genes: Soil810|Soil810.peg.2659

644. MNXR95645_c
   N5-carboxyaminoimidazole ribonucleotide -> 5-amino-1-(5-phospho-D-ribosyl)imidazole-4-carboxylate  (cytosol)
   Genes: Soil810|Soil810.peg.2660

645. MNXR138234_c
   ATP + L-Glutamate + Dihydropteroate -> H+ + 7,8-Dihydrofolate + ADP + Phosphate  (cytosol)
   Genes: Soil810|Soil810.peg.1704

646. MNXR97401_c
   H+ + 7,8-Dihydrofolate + NADPH <-> NADP+ + 5,6,7,8-Tetrahydrofolate  (cytosol)
   Genes: Soil810|Soil810.peg.1734

647. MNXR100330_c
   Glycine + 5,6,7,8-Tetrahydrofolate + NAD+ -> NADH + CO2 + Ammonium + 5,10-Methylenetetrahydrofolate  (cytosol)
   Genes: Soil810|Soil810.peg.1528 or Soil810|Soil810.peg.2259 or Soil810|Soil810.peg.2264

648. MNXR101749_c
   5,10-Methylenetetrahydrofolate + NADP+ <-> 5,10-Methenyltetrahydrofolate + NADPH  (cytosol)
   Genes: Soil810|Soil810.peg.1771 or Soil810|Soil810.peg.4257

649. MNXR101748_c
   H2O + 5,10-Methenyltetrahydrofolate <-> H+ + 10-Formyltetrahydrofolate  (cytosol)
   Genes: Soil810|Soil810.peg.1771 or Soil810|Soil810.peg.4257

650. MNXR139017_c
   H2O + 10-Formyltetrahydrofolate -> H+ + Formate + Tetrahydrofolate  (cytosol)
   Genes: Soil810|Soil810.peg.2882

651. MNXR101945_c
   N-Formyl-L-glutamate + H2O <-> Formate + L-Glutamate  (cytosol)
   Genes: Soil810|Soil810.peg.4071

652. MNXR138945_c
   H2O + Formamidopyrimidine nucleoside triphosphate <-> H+ + 2 5 Diaminopyrimidine nucleoside triphosphate + Formate  (cytosol)
   Genes: Soil810|Soil810.peg.474

653. MNXR105383_c
   2 5 Diaminopyrimidine nucleoside triphosphate <-> 2 5 Diamino 6 5 triphosphoryl 3 4 trihydroxy 2 oxopentyl amino 4 oxopyrimidine  (cytosol)
   Genes: Soil810|Soil810.peg.474

654. MNXR105370_c
   2 5 Diamino 6 5 triphosphoryl 3 4 trihydroxy 2 oxopentyl amino 4 oxopyrimidine -> H2O + 7 8 Dihydroneopterin 3 triphosphate  (cytosol)
   Genes: Soil810|Soil810.peg.474

655. MNXR139295_c
   3 H2O + 7 8 Dihydroneopterin 3 triphosphate -> 3 H+ + Dihydroneopterin + 3 Phosphate  (cytosol)
   Genes: Soil810|Soil810.peg.2993

656. MNXR138235_c
   Dihydroneopterin -> 2 Amino 4 hydroxy 6 hydroxymethyl 7 8 dihydropteridine C7H9N5O2 + Glycolaldehyde  (cytosol)
   Genes: Soil810|Soil810.peg.476

657. MNXR138523_c
   2 Amino 4 hydroxy 6 hydroxymethyl 7 8 dihydropteridine C7H9N5O2 + ATP -> H+ + AMP + 2 Amino 4 hydroxy 6 hydroxymethyl 7 8 dihydropteridine diphosphate C7H8N5O8P2  (cytosol)
   Genes: Soil810|Soil810.peg.476

658. MNXR138353_c
   4-Aminobenzoate + 2 Amino 4 hydroxy 6 hydroxymethyl 7 8 dihydropteridine diphosphate C7H8N5O8P2 -> Diphosphate + Dihydropteroate  (cytosol)
   Genes: Soil810|Soil810.peg.179 or Soil810|Soil810.peg.475

659. MNXR139168_c
   4-Aminobenzoate + 6 hydroxymethyl dihydropterin <-> H2O + Dihydropteroate  (cytosol)
   Genes: Soil810|Soil810.peg.475

660. MNXR141999_c
   ATP + 6 hydroxymethyl dihydropterin <-> H+ + AMP + 2 Amino 4 hydroxy 6 hydroxymethyl 7 8 dihydropteridine diphosphate C7H8N5O8P2  (cytosol)
   Genes: Soil810|Soil810.peg.476

661. MNXR100060_c
   H2O + Glycolaldehyde + NAD+ -> 2 H+ + NADH + Glycolate  (cytosol)
   Genes: Soil810|Soil810.peg.1788 or Soil810|Soil810.peg.2626

662. MNXR100338_c
   Glycolate + O2 -> Hydrogen peroxide + Glyoxylate  (cytosol)
   Genes: Soil810|Soil810.peg.1093 or Soil810|Soil810.peg.1701

663. MNXR100304_c
   H2O + Glyoxylate + NAD+ -> 2 H+ + NADH + Oxalate  (cytosol)
   Genes: Soil810|Soil810.peg.168 or Soil810|Soil810.peg.2626

664. MNXR100331_c
   H+ + NADH + Glyoxylate -> Glycolate + NAD+  (cytosol)
   Genes: Soil810|Soil810.peg.1451

665. MNXR100339_c
   Glycolate + Ubiquinone-8 -> Ubiquinol-8 + Glyoxylate  (cytosol)
   Genes: Soil810|Soil810.peg.1093

666. MNXR100364_c
   2-Oxoglutarate + Glycine <-> Glyoxylate + 2 L-Glutamate  (cytosol)
   Genes: Soil810|Soil810.peg.1092

667. MNXR100332_c
   H+ + NADPH + Glyoxylate -> Glycolate + NADP+  (cytosol)
   Genes: Soil810|Soil810.peg.1521 or Soil810|Soil810.peg.1451

668. MNXR100340_c
   Glycolate + Menaquinone 8 -> Menaquinol 8 + Glyoxylate  (cytosol)
   Genes: Soil810|Soil810.peg.1093

669. MNXR104361_c
   L-Serine + Glyoxylate <-> Glycine + Hydroxypyruvate  (cytosol)
   Genes: Soil810|Soil810.peg.1092

670. MNXR103139_c
   Glycine + ATP + 5-Phospho-beta-D-ribosylamine -> H+ + N1-(5-Phospho-D-ribosyl)glycinamide + ADP + Phosphate  (cytosol)
   Genes: Soil810|Soil810.peg.3973

671. MNXR139268_c
   10-Formyltetrahydrofolate + N1-(5-Phospho-D-ribosyl)glycinamide <-> H+ + N2-Formyl-N1-(5-phospho-D-ribosyl)glycinamide + Tetrahydrofolate  (cytosol)
   Genes: Soil810|Soil810.peg.4289 or Soil810|Soil810.peg.4031

672. MNXR108904_c
   H2O + ATP + L-Glutamine + N2-Formyl-N1-(5-phospho-D-ribosyl)glycinamide -> H+ + 5 Phosphoribosylformylglycinamidine + ADP + L-Glutamate + Phosphate  (cytosol)
   Genes: Soil810|Soil810.peg.3965 and Soil810|Soil810.peg.3964 and Soil810|Soil810.peg.3963

673. MNXR100024_c
   Ammonium + ATP + L-Glutamate -> H+ + L-Glutamine + ADP + Phosphate  (cytosol)
   Genes: Soil810|Soil810.peg.1530 and Soil810|Soil810.peg.1956 and Soil810|Soil810.peg.1964 and Soil810|Soil810.peg.3529

674. MNXR95843_c
   Chorismate + L-Glutamine -> H+ + Anthranilate + Pyruvate + L-Glutamate  (cytosol)
   Genes: Soil810|Soil810.peg.1533 or Soil810|Soil810.peg.2190 or Soil810|Soil810.peg.2526

675. MNXR95842_c
   Anthranilate + 5-Phospho-alpha-D-ribose 1-diphosphate <-> Diphosphate + N-(5-Phospho-D-ribosyl)anthranilate  (cytosol)
   Genes: Soil810|Soil810.peg.2017

676. MNXR103156_c
   N-(5-Phospho-D-ribosyl)anthranilate -> 1-(2-Carboxyphenylamino)-1-deoxy-D-ribulose 5-phosphate  (cytosol)
   Genes: Soil810|Soil810.peg.3003

677. MNXR100814_c
   H+ + 1-(2-Carboxyphenylamino)-1-deoxy-D-ribulose 5-phosphate -> CO2 + H2O + C'-(3-Indolyl)-glycerol 3-phosphate  (cytosol)
   Genes: Soil810|Soil810.peg.2523

678. MNXR104343_c
   L-Serine + C'-(3-Indolyl)-glycerol 3-phosphate -> H2O + Glyceraldehyde 3-phosphate + L-Tryptophan  (cytosol)
   Genes: Soil810|Soil810.peg.2521 and Soil810|Soil810.peg.2522

679. MNXR100040_c
   Glyceraldehyde 3-phosphate + NAD+ + Phosphate <-> H+ + NADH + 3-Phospho-D-glyceroyl phosphate  (cytosol)
   Genes: Soil810|Soil810.peg.2444

680. MNXR102538_c
   3-Phospho-D-glycerate + ATP <-> 3-Phospho-D-glyceroyl phosphate + ADP  (cytosol)
   Genes: Soil810|Soil810.peg.2443

681. MNXR141087_c
   3 Phosphoglycerate + ATP <-> 3-Phospho-D-glyceroyl phosphate + ADP  (cytosol)
   Genes: Soil810|Soil810.peg.2443

682. MNXR141892_c
   H2O + 3-Phospho-D-glyceroyl phosphate -> H+ + 3 Phosphoglycerate + Phosphate  (cytosol)
   Genes: Soil810|Soil810.peg.1588

683. MNXR141891_c
   ATP + Glycerate <-> H+ + 3 Phosphoglycerate + ADP  (cytosol)
   Genes: Soil810|Soil810.peg.2001 or Soil810|Soil810.peg.3852

684. MNXR133115_c
   D-Glycerate 2-phosphate <-> 3 Phosphoglycerate  (cytosol)
   Genes: Soil810|Soil810.peg.4058 or Soil810|Soil810.peg.879

685. MNXR132639_c
   3 Phosphoglycerate + NAD+ <-> H+ + NADH + 3-Phosphohydroxypyruvate  (cytosol)
   Genes: Soil810|Soil810.peg.704 or Soil810|Soil810.peg.810 or Soil810|Soil810.peg.1912 or Soil810|Soil810.peg.1504 or Soil810|Soil810.peg.679 or Soil810|Soil810.peg.1521

686. MNXR103225_c
   3-Phosphohydroxypyruvate + L-Glutamate -> 2-Oxoglutarate + O-Phospho-L-serine  (cytosol)
   Genes: Soil810|Soil810.peg.633

687. MNXR100289_c
   H+ + NADH + 2-Oxoglutarate + L-Glutamine -> NAD+ + 2 L-Glutamate  (cytosol)
   Genes: Soil810|Soil810.peg.1054

688. MNXR100277_c
   ATP + L-Glutamate -> L-Glutamate 5-phosphate + ADP  (cytosol)
   Genes: Soil810|Soil810.peg.2857

689. MNXR99896_c
   H+ + L-Glutamate 5-phosphate + NADPH -> L-Glutamate 5-semialdehyde + NADP+ + Phosphate  (cytosol)
   Genes: Soil810|Soil810.peg.2858

690. MNXR103352_c
   H2O + L-Glutamate 5-semialdehyde + NAD+ -> 2 H+ + NADH + L-Glutamate  (cytosol)
   Genes: Soil810|Soil810.peg.1387

691. MNXR95942_c
   H+ + L-Glutamate -> CO2 + 4-Aminobutanoate  (cytosol)
   Genes: Soil810|Soil810.peg.3836

692. MNXR113544_c
   4-Aminobutanoate + Pyruvate <-> Succinic semialdehyde + L-Alanine  (cytosol)
   Genes: Soil810|Soil810.peg.1642

693. MNXR104540_c
   Succinic semialdehyde + H2O + NAD+ -> 2 H+ + NADH + Succinate  (cytosol)
   Genes: Soil810|Soil810.peg.1650 or Soil810|Soil810.peg.312

694. MNXR123892_c
   Ubiquinone + Succinate -> Ubiquinol + Fumarate  (cytosol)
   Genes: Soil810|Soil810.peg.4211 or Soil810|Soil810.peg.4208 or Soil810|Soil810.peg.4209

695. MNXR140008_c
   Adenylosuccinate <-> AMP + Fumarate  (cytosol)
   Genes: Soil810|Soil810.peg.76

696. MNXR95948_c
   L Argininosuccinate <-> L-Arginine + Fumarate  (cytosol)
   Genes: Soil810|Soil810.peg.3023

697. MNXR99636_c
   FADH2 + Fumarate -> H+ + Succinate + FAD  (cytosol)
   Genes: Soil810|Soil810.peg.4211 or (Soil810|Soil810.peg.4208 and Soil810|Soil810.peg.4209) or Soil810|Soil810.peg.4212

698. MNXR113981_c
   coenzyme M + coenzyme B + Fumarate <-> CoB-CoM heterodisulfide + Succinate  (cytosol)
   Genes: Soil810|Soil810.peg.4208

699. MNXR107552_c
   Succinate + D-cystathionine <-> L-Cysteine + O-Succinyl-L-homoserine  (cytosol)
   Genes: Soil810|Soil810.peg.4369

700. MNXR100790_c
   IscS sulfur acceptor protein + L-Cysteine -> IscS with bound sulfur + L-Alanine  (cytosol)
   Genes: Soil810|Soil810.peg.1481

701. MNXR101682_c
   NADH + IscS with bound sulfur + MoaD Protein with bound AMP -> AMP + IscS sulfur acceptor protein + MoaD Protein with thiocarboxylate + NAD+  (cytosol)
   Genes: Soil810|Soil810.peg.1481

702. MNXR138641_c
   Cyclic pyranopterin monophosphate + 2 MoaD Protein with thiocarboxylate + Cu2+ -> 5 H+ + Molybdopterin + 2 MoaD Protein with carboxylate  (cytosol)
   Genes: Soil810|Soil810.peg.1318 or Soil810|Soil810.peg.1503

703. MNXR101730_c
   H+ + Molybdopterin + ATP <-> Diphosphate + Adenylated molybdopterin  (cytosol)
   Genes: Soil810|Soil810.peg.728

704. MNXR101730_c
   ATP + molybdopterin <-> Diphosphate + 2 Adenylated molybdopterin  (cytosol)
   Genes: Soil810|Soil810.peg.726

705. MNXR101736_c
   H+ + MoaD Protein with carboxylate + ATP -> Diphosphate + MoaD Protein with bound AMP  (cytosol)

706. MNXR141984_c
   ATP + L-Alanine + UDP MurNAc -> H+ + ADP + Phosphate + UDP-N-acetylmuramoyl-L-alanine  (cytosol)
   Genes: Soil810|Soil810.peg.2976

707. MNXR134416_c
   3 Oxo 2 methylpropanoate + L-Alanine <-> L 3 Amino isobutyrate + Pyruvate  (cytosol)
   Genes: Soil810|Soil810.peg.1642

708. MNXR108720_c
   L-Alanine + (S)-Methylmalonate semialdehyde <-> L 3 Amino isobutyrate + Pyruvate  (cytosol)
   Genes: Soil810|Soil810.peg.1642

709. MNXR108721_c
   2-Oxoglutarate + L 3 Amino isobutyrate <-> 2 L-Glutamate + (S)-Methylmalonate semialdehyde  (cytosol)
   Genes: Soil810|Soil810.peg.951

710. MNXR100085_c
   H2O + NAD+ + L-Glutamate -> H+ + NADH + Ammonium + 2-Oxoglutarate  (cytosol)
   Genes: Soil810|Soil810.peg.1391

711. MNXR100291_c
   H+ + 2-Oxoglutarate + L-Glutamine + NADPH -> NADP+ + 2 L-Glutamate  (cytosol)
   Genes: Soil810|Soil810.peg.2518 and Soil810|Soil810.peg.2519

712. MNXR100288_c
   D-Glutamate <-> L-Glutamate  (cytosol)
   Genes: Soil810|Soil810.peg.2735

713. MNXR95852_c
   3-(Imidazol-4-yl)-2-oxopropyl phosphate + L-Glutamate -> L-Histidinol phosphate + 2-Oxoglutarate  (cytosol)
   Genes: Soil810|Soil810.peg.111 or Soil810|Soil810.peg.2998 or Soil810|Soil810.peg.4425

714. MNXR100642_c
   L-Histidinol phosphate + H2O -> L-Histidinol + Phosphate  (cytosol)
   Genes: Soil810|Soil810.peg.1333 or Soil810|Soil810.peg.4408

715. MNXR100587_c
   L-Histidinol + H2O + 2 NAD+ -> 3 H+ + 2 NADH + L-Histidine  (cytosol)
   Genes: Soil810|Soil810.peg.2997

716. MNXR100639_c
   L-Histidine -> Ammonium + Urocanate  (cytosol)
   Genes: Soil810|Soil810.peg.4075

717. MNXR105150_c
   H2O + Urocanate -> 4-Imidazolone-5-propanoate  (cytosol)
   Genes: Soil810|Soil810.peg.4074

718. MNXR100896_c
   H2O + 4-Imidazolone-5-propanoate -> H+ + N-Formimidoyl-L-glutamate  (cytosol)
   Genes: Soil810|Soil810.peg.4069

719. MNXR99617_c
   2 H+ + H2O + N-Formimidoyl-L-glutamate -> N-Formyl-L-glutamate + Ammonium  (cytosol)
   Genes: Soil810|Soil810.peg.4070

720. MNXR137949_c
   H+ + H2O + 4-Imidazolone-5-propanoate -> N Formimino L glutamate  (cytosol)
   Genes: Soil810|Soil810.peg.4069

721. MNXR139092_c
   H2O + N Formimino L glutamate -> N-Formyl-L-glutamate + 2 Ammonium  (cytosol)
   Genes: Soil810|Soil810.peg.4070

722. MNXR107887_c
   L-Histidinol + NAD+ <-> H+ + NADH + L Histidinal  (cytosol)
   Genes: Soil810|Soil810.peg.2997

723. MNXR106847_c
   H2O + L Histidinal + NAD+ -> 2 H+ + NADH + L-Histidine  (cytosol)
   Genes: Soil810|Soil810.peg.2997

724. MNXR100781_c
   NADP+ + Isocitrate <-> CO2 + 2-Oxoglutarate + NADPH  (cytosol)
   Genes: Soil810|Soil810.peg.424

725. MNXR102169_c
   2-Oxo-3-hydroxy-4-phosphobutanoate + L-Glutamate <-> 2-Oxoglutarate + O-Phospho-4-hydroxy-L-threonine  (cytosol)
   Genes: Soil810|Soil810.peg.633

726. MNXR102220_c
   2-Oxoglutarate + Ornithine -> L-Glutamate 5-semialdehyde + L-Glutamate  (cytosol)
   Genes: Soil810|Soil810.peg.3281

727. MNXR102221_c
   N2-Acetyl-L-ornithine + L-Glutamate <-> N-Acetyl-L-glutamate + Ornithine  (cytosol)
   Genes: Soil810|Soil810.peg.3019 or Soil810|Soil810.peg.4190

728. MNXR102137_c
   Carbamoyl phosphate + Ornithine <-> H+ + L-Citrulline + Phosphate  (cytosol)
   Genes: Soil810|Soil810.peg.254

729. MNXR95949_c
   L-Citrulline + ATP + L-Aspartate -> H+ + Diphosphate + AMP + L Argininosuccinate  (cytosol)
   Genes: Soil810|Soil810.peg.1847

730. MNXR141914_c
   ATP + L-Aspartate + Citrulline <-> 2 H+ + Diphosphate + AMP + L Argininosuccinate  (cytosol)
   Genes: Soil810|Soil810.peg.1847

731. MNXR102218_c
   Ornithine -> L-Proline + Ammonium  (cytosol)
   Genes: Soil810|Soil810.peg.3758

732. MNXR103187_c
   L-Proline + FAD <-> 1-Pyrroline-5-carboxylate + FADH2  (cytosol)
   Genes: Soil810|Soil810.peg.525

733. MNXR102302_c
   2 H+ + 1-Pyrroline-5-carboxylate + NADPH -> L-Proline + NADP+  (cytosol)
   Genes: Soil810|Soil810.peg.526

734. MNXR140502_c
   L-Proline + an electron-transfer quinone -> H+ + (S)-1-pyrroline-5-carboxylate + an electron-transfer quinol  (cytosol)
   Genes: Soil810|Soil810.peg.2626 or Soil810|Soil810.peg.1531 or Soil810|Soil810.peg.1387

735. MNXR138985_c
   2 H2O + NAD+ + (S)-1-pyrroline-5-carboxylate -> H+ + NADH + L-Glutamate  (cytosol)
   Genes: Soil810|Soil810.peg.1387

736. MNXR138701_c
   2-Oxoglutarate + L-Phenylalanine <-> L-Glutamate + Phenylpyruvate  (cytosol)
   Genes: Soil810|Soil810.peg.275 or Soil810|Soil810.peg.3160

737. MNXR104947_c
   2-Oxoglutarate + L-Tryptophan <-> Indolepyruvate C11H8NO3 + L-Glutamate  (cytosol)
   Genes: Soil810|Soil810.peg.275 or Soil810|Soil810.peg.3160 or Soil810|Soil810.peg.828

738. MNXR100837_c
   H+ + Indolepyruvate C11H8NO3 <-> CO2 + Indole 3 acetaldehyde C10H9NO  (cytosol)

739. MNXR95744_c
   H2O + Indole 3 acetaldehyde C10H9NO + NAD+ -> 2 H+ + NADH + Indole 3 acetate C10H8NO2  (cytosol)
   Genes: Soil810|Soil810.peg.1788

740. MNXR102317_c
   CoA + ATP + Indole 3 acetate C10H8NO2 -> Diphosphate + AMP + S-2-(indol-3-yl)acetyl-CoA  (cytosol)

741. MNXR139994_c
   H+ + Indolepyruvate C11H8NO3 -> CO2 + Indoleacetaldehyde  (cytosol)
   Genes: Soil810|Soil810.peg.2918 or Soil810|Soil810.peg.958

742. MNXR140174_c
   H2O + NAD+ + Indoleacetaldehyde -> 2 H+ + NADH + Indole 3 acetate C10H8NO2  (cytosol)
   Genes: Soil810|Soil810.peg.1788

743. MNXR113546_c
   Pyruvate + L-Tryptophan <-> Indolepyruvate C11H8NO3 + L-Alanine  (cytosol)
   Genes: Soil810|Soil810.peg.111 or Soil810|Soil810.peg.2998

744. MNXR113547_c
   H+ + Indolepyruvate C11H8NO3 + O2 + NADPH -> CO2 + H2O + Indole 3 acetate C10H8NO2 + NADP+  (cytosol)
   Genes: Soil810|Soil810.peg.3200 or Soil810|Soil810.peg.4466

745. MNXR95693_c
   L-Alanine -> D-Alanine  (cytosol)
   Genes: Soil810|Soil810.peg.2408

746. MNXR95697_c
   D-Alanine + Pyridoxal 5'-phosphate -> Pyruvate + Pyridoxamine 5'-phosphate  (cytosol)

747. MNXR97073_c
   H+ + D-Alanine + H2O + FAD <-> Ammonium + Pyruvate + FADH2  (cytosol)
   Genes: Soil810|Soil810.peg.3947

748. MNXR138959_c
   L-Lactate + 2 Ferricytochrome c C42H52FeN8O6S2 <-> 2 H+ + Pyruvate + 2 Ferrocytochrome C  (cytosol)
   Genes: Soil810|Soil810.peg.522 or Soil810|Soil810.peg.4043

749. MNXR95844_c
   Ammonium + Chorismate <-> H+ + Anthranilate + H2O + Pyruvate  (cytosol)
   Genes: Soil810|Soil810.peg.2526 and Soil810|Soil810.peg.3541

750. MNXR123105_c
   H+ + Pyruvate + a [pyruvate dehydrogenase E2 protein] N6-lipoyl-L-lysine -> CO2 + a [pyruvate dehydrogenase E2 protein] N6-S-acetyldihydrolipoyl-L-lysine  (cytosol)
   Genes: Soil810|Soil810.peg.1848 or Soil810|Soil810.peg.1974

751. MNXR123104_c
   CoA + a [pyruvate dehydrogenase E2 protein] N6-S-acetyldihydrolipoyl-L-lysine -> a [pyruvate dehydrogenase E2 protein] N6-dihydrolipoyl-L-lysine + Acetyl-CoA  (cytosol)
   Genes: Soil810|Soil810.peg.1974

752. MNXR123103_c
   a [pyruvate dehydrogenase E2 protein] N6-dihydrolipoyl-L-lysine + NAD+ -> H+ + NADH + a [pyruvate dehydrogenase E2 protein] N6-lipoyl-L-lysine  (cytosol)
   Genes: Soil810|Soil810.peg.1974 or Soil810|Soil810.peg.1975 or Soil810|Soil810.peg.1715

753. MNXR106445_c
   H2O + 2-Oxoglutarate + Acetyl-CoA <-> H+ + CoA + (2R)-homocitrate  (cytosol)
   Genes: Soil810|Soil810.peg.1534

754. MNXR108174_c
   (2R)-homocitrate -> H2O + cis-homoaconitate  (cytosol)
   Genes: Soil810|Soil810.peg.1560

755. MNXR100552_c
   (1R,2S)-homoisocitrate <-> H2O + cis-homoaconitate  (cytosol)
   Genes: Soil810|Soil810.peg.1560

756. MNXR113132_c
   (2R)-homocitrate <-> (1R,2S)-homoisocitrate  (cytosol)
   Genes: Soil810|Soil810.peg.1560

757. MNXR107239_c
   NAD+ + (1R,2S)-homoisocitrate -> NADH + CO2 + 2-oxoadipate  (cytosol)
   Genes: Soil810|Soil810.peg.314

758. MNXR94818_c
   CoA + 2-oxoadipate + NAD+ -> NADH + CO2 + Glutaryl-CoA  (cytosol)
   Genes: Soil810|Soil810.peg.1715 or Soil810|Soil810.peg.2633 or Soil810|Soil810.peg.1975 or Soil810|Soil810.peg.1974

759. MNXR102157_c
   CoA + 3-Oxopimeloyl-CoA <-> Acetyl-CoA + Glutaryl-CoA  (cytosol)
   Genes: Soil810|Soil810.peg.4406 or Soil810|Soil810.peg.2105

760. MNXR106650_c
   CoA + Malonate semialdehyde + NADP+ <-> CO2 + Acetyl-CoA + NADPH  (cytosol)
   Genes: Soil810|Soil810.peg.2333 or Soil810|Soil810.peg.4506

761. MNXR113927_c
   itaconate + Acetyl-CoA <-> itaconyl-CoA + Acetate  (cytosol)
   Genes: Soil810|Soil810.peg.501

762. MNXR100884_c
   CoA + itaconate + ATP <-> itaconyl-CoA + ADP + Phosphate  (cytosol)
   Genes: Soil810|Soil810.peg.4292 or Soil810|Soil810.peg.4293

763. MNXR113995_c
   (3R)-Citramalyl-CoA <-> Acetyl-CoA + Pyruvate  (cytosol)
   Genes: Soil810|Soil810.peg.619

764. MNXR123129_c
   H+ + Pyruvate + Acetaldehyde -> ACETOIN + CO2  (cytosol)
   Genes: Soil810|Soil810.peg.1055

765. MNXR112943_c
   CoA + ACETOIN + NAD+ -> H+ + NADH + Acetyl-CoA + Acetaldehyde  (cytosol)
   Genes: Soil810|Soil810.peg.1975

766. MNXR95725_c
   H+ + NADH + Acetaldehyde -> Ethanol + NAD+  (cytosol)
   Genes: Soil810|Soil810.peg.3720 or Soil810|Soil810.peg.4063

767. MNXR96457_c
   Hydrogen peroxide + Ethanol -> 2 H2O + Acetaldehyde  (cytosol)
   Genes: Soil810|Soil810.peg.4490

768. MNXR95749_c
   H2O + Acetaldehyde + NAD+ -> 2 H+ + NADH + Acetate  (cytosol)
   Genes: Soil810|Soil810.peg.168 or Soil810|Soil810.peg.1788 or Soil810|Soil810.peg.2626 or Soil810|Soil810.peg.4205

769. MNXR95750_c
   H2O + NADP+ + Acetaldehyde -> 2 H+ + Acetate + NADPH  (cytosol)
   Genes: Soil810|Soil810.peg.168

770. MNXR141859_c
   deoxyribose 5 phosphate <-> Glyceraldehyde 3-phosphate + Acetaldehyde  (cytosol)
   Genes: Soil810|Soil810.peg.2627

771. MNXR103011_c
   Alpha-D-Ribose 5-phosphate + L-Glutamine + Glyceraldehyde 3-phosphate -> H+ + Pyridoxal 5'-phosphate + 3 H2O + L-Glutamate + Phosphate  (cytosol)
   Genes: Soil810|Soil810.peg.2217 or (Soil810|Soil810.peg.2217 and Soil810|Soil810.peg.2220)

772. MNXR103368_c
   Pyridoxal 5'-phosphate + H2O -> Pyridoxal + Phosphate  (cytosol)
   Genes: Soil810|Soil810.peg.30 or Soil810|Soil810.peg.3198 or Soil810|Soil810.peg.3785

773. MNXR103361_c
   ATP + Pyridoxal -> H+ + Pyridoxal 5'-phosphate + ADP  (cytosol)
   Genes: Soil810|Soil810.peg.3785

774. MNXR103365_c
   Ammonium + 2 H2O + Pyridoxal + 0.5 O2 <-> 2 Hydrogen peroxide + Pyridoxamine  (cytosol)
   Genes: Soil810|Soil810.peg.639

775. MNXR103357_c
   ATP + Pyridoxamine -> H+ + Pyridoxamine 5'-phosphate + ADP  (cytosol)
   Genes: Soil810|Soil810.peg.3785

776. MNXR100763_c
   H2O + Pyridoxamine 5'-phosphate -> Pyridoxamine + Phosphate  (cytosol)
   Genes: Soil810|Soil810.peg.3198

777. MNXR103367_c
   H2O + O2 + Pyridoxamine -> 2 Ammonium + Hydrogen peroxide + Pyridoxal  (cytosol)
   Genes: Soil810|Soil810.peg.639

778. MNXR103366_c
   Pyridoxine + NADP+ <-> H+ + Pyridoxal + NADPH  (cytosol)
   Genes: Soil810|Soil810.peg.4

779. MNXR103355_c
   H2O + Pyridoxamine 5'-phosphate + O2 -> Ammonium + Pyridoxal 5'-phosphate + Hydrogen peroxide  (cytosol)
   Genes: Soil810|Soil810.peg.639

780. MNXR105000_c
   2-Oxoglutarate + L-Tyrosine <-> 3-(4-Hydroxyphenyl)pyruvate + L-Glutamate  (cytosol)
   Genes: Soil810|Soil810.peg.275 or Soil810|Soil810.peg.3160

781. MNXR94843_c
   3-(4-Hydroxyphenyl)pyruvate + O2 -> CO2 + Homogentisate C8H7O4  (cytosol)
   Genes: Soil810|Soil810.peg.2742

782. MNXR100628_c
   Homogentisate C8H7O4 + O2 -> H+ + 4 Maleylacetoacetate C8H6O6  (cytosol)
   Genes: Soil810|Soil810.peg.2747

783. MNXR101325_c
   4 Maleylacetoacetate C8H6O6 -> 4 Fumarylacetoacetate C8H6O6  (cytosol)

784. MNXR99706_c
   H2O + 4 Fumarylacetoacetate C8H6O6 -> H+ + Acetoacetate + Fumarate  (cytosol)
   Genes: Soil810|Soil810.peg.2745

785. MNXR96099_c
   L-Aspartate <-> 2 Ammonium + Fumarate  (cytosol)
   Genes: Soil810|Soil810.peg.589

786. MNXR97425_c
   (S)-Dihydroorotate + Fumarate -> Orotate + Succinate  (cytosol)
   Genes: Soil810|Soil810.peg.2567

787. MNXR97419_c
   Menaquinone 6 + (S)-Dihydroorotate <-> Orotate + Menaquinol 6  (cytosol)

788. MNXR102231_c
   Diphosphate + Orotidine 5'-phosphate <-> Orotate + 5-Phospho-alpha-D-ribose 1-diphosphate  (cytosol)
   Genes: Soil810|Soil810.peg.4001 or Soil810|Soil810.peg.4457

789. MNXR95482_c
   Adenine + 5-Phospho-alpha-D-ribose 1-diphosphate -> Diphosphate + AMP  (cytosol)
   Genes: Soil810|Soil810.peg.2228

790. MNXR96132_c
   ATP + 5-Phospho-alpha-D-ribose 1-diphosphate -> Diphosphate + 1-(5-Phosphoribosyl)-ATP  (cytosol)
   Genes: Soil810|Soil810.peg.2540

791. MNXR103155_c
   1-(5-Phosphoribosyl)-ATP + H2O -> H+ + Diphosphate + 1-(5-Phosphoribosyl)-AMP  (cytosol)
   Genes: Soil810|Soil810.peg.2541

792. MNXR103154_c
   1-(5-Phosphoribosyl)-AMP + H2O -> 1-(5-Phosphoribosyl)-5-[(5-phosphoribosylamino)methylideneamino]imidazole-4-carboxamide  (cytosol)
   Genes: Soil810|Soil810.peg.2527

793. MNXR103169_c
   1-(5-Phosphoribosyl)-5-[(5-phosphoribosylamino)methylideneamino]imidazole-4-carboxamide -> 5-[(5-phospho-1-deoxyribulos-1-ylamino)methylideneamino]-1-(5-phosphoribosyl)imidazole-4-carboxamide  (cytosol)
   Genes: Soil810|Soil810.peg.3003

794. MNXR100811_c
   5-[(5-phospho-1-deoxyribulos-1-ylamino)methylideneamino]-1-(5-phosphoribosyl)imidazole-4-carboxamide + L-Glutamine -> H+ + D-erythro-1-(Imidazol-4-yl)glycerol 3-phosphate + 5-Amino-1-(5-Phospho-D-ribosyl)imidazole-4-carboxamide + L-Glutamate  (cytosol)
   Genes: Soil810|Soil810.peg.2532

795. MNXR100813_c
   D-erythro-1-(Imidazol-4-yl)glycerol 3-phosphate -> 3-(Imidazol-4-yl)-2-oxopropyl phosphate + H2O  (cytosol)
   Genes: Soil810|Soil810.peg.2999

796. MNXR139015_c
   ATP + L-Glutamate + Tetrahydrofolate <-> H+ + ADP + Phosphate + THF L glutamate  (cytosol)
   Genes: Soil810|Soil810.peg.1704 and Soil810|Soil810.peg.1704

797. MNXR139015_c
   ATP + 5,6,7,8-Tetrahydrofolate + 2 L-Glutamate <-> ADP + Phosphate + THF L glutamate  (cytosol)
   Genes: Soil810|Soil810.peg.1704

798. MNXR96228_c
   (S)-3-Methyl-2-oxopentanoate + L-Glutamate -> 2-Oxoglutarate + L-Isoleucine  (cytosol)
   Genes: Soil810|Soil810.peg.1524

799. MNXR102243_c
   H+ + 2-Oxoglutarate -> CO2 + Succinic semialdehyde  (cytosol)
   Genes: Soil810|Soil810.peg.1397

800. MNXR104541_c
   Succinic semialdehyde + H2O + NADP+ -> 2 H+ + Succinate + NADPH  (cytosol)
   Genes: Soil810|Soil810.peg.1650 or Soil810|Soil810.peg.312

801. MNXR104634_c
   L-selenocysteine + O-Succinyl-L-homoserine <-> Succinate + L-selenocystathionine  (cytosol)
   Genes: Soil810|Soil810.peg.4369

802. MNXR104315_c
   H2O + L-selenocystathionine <-> 2 Ammonium + 2-Oxobutanoate + L-selenocysteine  (cytosol)
   Genes: Soil810|Soil810.peg.4369

803. MNXR114300_c
   2-Oxobutanoate + Thiamine diphosphate <-> CO2 + 2-(alpha-Hydroxypropyl)thiamine diphosphate  (cytosol)
   Genes: Soil810|Soil810.peg.118 or Soil810|Soil810.peg.119

804. MNXR114301_c
   2-(alpha-Hydroxypropyl)thiamine diphosphate + Enzyme N6-(lipoyl)lysine <-> Enzyme N6-(S-propyldihydrolipoyl)lysine + Thiamine diphosphate  (cytosol)
   Genes: Soil810|Soil810.peg.118 or Soil810|Soil810.peg.119

805. MNXR114302_c
   Propanoyl-CoA + Enzyme N6-(dihydrolipoyl)lysine <-> CoA + Enzyme N6-(S-propyldihydrolipoyl)lysine  (cytosol)
   Genes: Soil810|Soil810.peg.1974

806. MNXR101698_c
   Thiamine diphosphate + 4-Methyl-2-oxopentanoate -> CO2 + 3-Methyl-1-hydroxybutyl-ThPP  (cytosol)
   Genes: Soil810|Soil810.peg.118 or Soil810|Soil810.peg.119

807. MNXR111209_c
   3-Methyl-1-hydroxybutyl-ThPP + Enzyme N6-(lipoyl)lysine -> S 3 Methylbutanoyl dihydrolipoamide E + Thiamine diphosphate  (cytosol)
   Genes: Soil810|Soil810.peg.118 or Soil810|Soil810.peg.119

808. MNXR101697_c
   Thiamine diphosphate + (S)-3-Methyl-2-oxopentanoate -> CO2 + 2-Methyl-1-hydroxybutyl-ThPP  (cytosol)
   Genes: Soil810|Soil810.peg.118 or Soil810|Soil810.peg.119

809. MNXR111210_c
   2-Methyl-1-hydroxybutyl-ThPP + Enzyme N6-(lipoyl)lysine -> Thiamine diphosphate + S 2 Methylbutanoyl dihydrolipoamide E  (cytosol)
   Genes: Soil810|Soil810.peg.118 or Soil810|Soil810.peg.119

810. MNXR123878_c
   L-selenocysteine + a reduced unknown electron carrier -> 2 H+ + L-Alanine + hydrogen selenide + 2 an oxidized unknown electron carrier  (cytosol)
   Genes: Soil810|Soil810.peg.1738 or Soil810|Soil810.peg.2419

811. MNXR111941_c
   Putrescine + Pyruvate <-> L-Alanine + 4-Aminobutanal  (cytosol)
   Genes: Soil810|Soil810.peg.1642

812. MNXR109738_c
   Pyruvate + Taurine <-> L-Alanine + sulfoacetaldehyde  (cytosol)
   Genes: Soil810|Soil810.peg.1642

813. MNXR107118_c
   2-Oxoglutarate + Taurine <-> sulfoacetaldehyde + 2 L-Glutamate  (cytosol)
   Genes: Soil810|Soil810.peg.2332

814. MNXR139058_c
   H2O + Taurine + 2 Ferricytochrome c C42H52FeN8O6S2 <-> 2 H+ + 2 Ammonium + sulfoacetaldehyde + 4 Ferrocytochrome C  (cytosol)
   Genes: Soil810|Soil810.peg.4039

815. MNXR138955_c
   4 H+ + O2 + 4 Ferrocytochrome C <-> 2 H2O + 4 Ferricytochrome c C42H52FeN8O6S2  (cytosol)
   Genes: Soil810|Soil810.peg.2007 or Soil810|Soil810.peg.2008 or Soil810|Soil810.peg.2051 or Soil810|Soil810.peg.2015

816. MNXR140037_c
   4 H+ + O2 + 8 Ferrocytochrome C -> 2 H2O + 4 Cytochromes-C-Oxidized  (cytosol)
   Genes: Soil810|Soil810.peg.2008 or Soil810|Soil810.peg.2007 or Soil810|Soil810.peg.2015

817. MNXR140098_c
   L-Lactate + 2 Cytochromes-C-Oxidized -> 2 H+ + Pyruvate + 4 Ferrocytochrome C  (cytosol)
   Genes: Soil810|Soil810.peg.522

818. MNXR116976_c
   Ubiquinone + H2O + Pyruvate -> CO2 + Ubiquinol + Acetate  (cytosol)
   Genes: Soil810|Soil810.peg.1055

819. MNXR106431_c
   H+ + Pyruvate + O2 + Phosphate -> CO2 + Hydrogen peroxide + Acetyl phosphate  (cytosol)
   Genes: Soil810|Soil810.peg.1055

820. MNXR101037_c
   H+ + NADH + Pyruvate -> D-Lactate + NAD+  (cytosol)
   Genes: Soil810|Soil810.peg.1521

821. MNXR107168_c
   2-dehydro-3-deoxy-D-arabinonate <-> Pyruvate + Glycolaldehyde  (cytosol)
   Genes: Soil810|Soil810.peg.1735

822. MNXR106335_c
   CO2 + ALCTT <-> 2 Pyruvate  (cytosol)
   Genes: Soil810|Soil810.peg.1517 or Soil810|Soil810.peg.1518

823. MNXR95844_c
   2 Ammonium + Chorismate <-> H2O + Pyruvate + 2 3 Hydroxyanthranilate  (cytosol)
   Genes: Soil810|Soil810.peg.2526 or Soil810|Soil810.peg.3541

824. MNXR107441_c
   Pyruvate + 2 a nucleoside triphosphate <-> Phosphoenolpyruvate + 2 a nucleoside diphosphate  (cytosol)
   Genes: Soil810|Soil810.peg.2517

825. MNXR103371_c
   H+ + ADP + Phosphoenolpyruvate -> Pyruvate + ATP  (cytosol)
   Genes: Soil810|Soil810.peg.1841 or Soil810|Soil810.peg.2517

826. MNXR100460_c
   H+ + GDP + Phosphoenolpyruvate -> Pyruvate + GTP  (cytosol)
   Genes: Soil810|Soil810.peg.2517

827. MNXR97145_c
   H+ + DADP + Phosphoenolpyruvate -> Pyruvate + DATP  (cytosol)
   Genes: Soil810|Soil810.peg.2517

828. MNXR97174_c
   H+ + H2O + DATP -> DITP + Ammonium  (cytosol)
   Genes: none (spontaneous)

829. MNXR102050_c
   DITP + H2O -> H+ + Diphosphate + DIMP  (cytosol)
   Genes: Soil810|Soil810.peg.2756 or Soil810|Soil810.peg.784

830. MNXR102031_c
   DIMP + H2O -> Phosphate + Deoxyinosine  (cytosol)

831. MNXR103348_c
   Phosphate + Deoxyinosine <-> Hypoxanthine + 2-deoxy-alpha-D-ribose 1-phosphate  (cytosol)
   Genes: Soil810|Soil810.peg.2630

832. MNXR100752_c
   Hypoxanthine + 5-Phospho-alpha-D-ribose 1-diphosphate -> Diphosphate + IMP  (cytosol)
   Genes: Soil810|Soil810.peg.470

833. MNXR138530_c
   IMP + H2O + NAD+ -> H+ + NADH + Xanthosine 5'-phosphate  (cytosol)
   Genes: Soil810|Soil810.peg.1401 or Soil810|Soil810.peg.4332 or (Soil810|Soil810.peg.4332 and Soil810|Soil810.peg.4333 and Soil810|Soil810.peg.805)

834. MNXR138486_c
   H2O + ATP + L-Glutamine + Xanthosine 5'-phosphate -> 2 H+ + Diphosphate + GMP + AMP + L-Glutamate  (cytosol)
   Genes: Soil810|Soil810.peg.4315

835. MNXR100144_c
   GMP + ATP <-> GDP + ADP  (cytosol)
   Genes: Soil810|Soil810.peg.2464 or Soil810|Soil810.peg.2562

836. MNXR100381_c
   GMP + H2O -> Guanosine + Phosphate  (cytosol)
   Genes: Soil810|Soil810.peg.2739

837. MNXR103345_c
   Guanosine + Phosphate <-> Guanine + Alpha-D-Ribose 1-phosphate  (cytosol)
   Genes: Soil810|Soil810.peg.2630

838. MNXR100464_c
   H+ + H2O + Guanine -> Ammonium + Xanthine  (cytosol)
   Genes: Soil810|Soil810.peg.3911 or Soil810|Soil810.peg.520

839. MNXR105228_c
   Xanthine + H2O + O2 -> Hydrogen peroxide + Urate  (cytosol)
   Genes: Soil810|Soil810.peg.3913

840. MNXR112934_c
   H+ + NADH + O2 + Urate -> 5 Hydroxyisourate + H2O + NAD+  (cytosol)
   Genes: Soil810|Soil810.peg.2815

841. MNXR134600_c
   5 Hydroxyisourate + H2O -> H+ + CO2 + Allantoin  (cytosol)

842. MNXR105243_c
   Xanthine + 5-Phospho-alpha-D-ribose 1-diphosphate -> Diphosphate + XMP  (cytosol)
   Genes: Soil810|Soil810.peg.470

843. MNXR100384_c
   H2O + XMP + ATP + L-Glutamine -> 3 H+ + Diphosphate + GMP + AMP + L-Glutamate  (cytosol)
   Genes: Soil810|Soil810.peg.4315

844. MNXR100145_c
   H+ + GMP + DATP <-> GDP + DADP  (cytosol)
   Genes: Soil810|Soil810.peg.2562

845. MNXR101940_c
   ATP + DADP -> DATP + ADP  (cytosol)
   Genes: Soil810|Soil810.peg.1707

846. MNXR97173_c
   H2O + DATP -> H+ + Diphosphate + DAMP  (cytosol)
   Genes: Soil810|Soil810.peg.784

847. MNXR102036_c
   H2O + DAMP -> Deoxyadenosine + Phosphate  (cytosol)
   Genes: Soil810|Soil810.peg.2739

848. MNXR97076_c
   H+ + H2O + Deoxyadenosine -> Ammonium + Deoxyinosine  (cytosol)
   Genes: Soil810|Soil810.peg.1080

849. MNXR103344_c
   Deoxyadenosine + Phosphate <-> Adenine + 2-deoxy-alpha-D-ribose 1-phosphate  (cytosol)
   Genes: Soil810|Soil810.peg.2630

850. MNXR103343_c
   Adenosine + Phosphate <-> Adenine + Alpha-D-Ribose 1-phosphate  (cytosol)
   Genes: Soil810|Soil810.peg.2630

851. MNXR102011_c
   H+ + Nicotinate + Alpha-D-Ribose 1-phosphate -> Nicotinate D-ribonucleoside + Phosphate  (cytosol)

852. MNXR101960_c
   Nicotinate D-ribonucleoside + ATP -> H+ + Nicotinate D-ribonucleotide + ADP  (cytosol)

853. MNXR102027_c
   Nicotinate D-ribonucleotide + H2O -> Nicotinate D-ribonucleoside + Phosphate  (cytosol)
   Genes: Soil810|Soil810.peg.861

854. MNXR101978_c
   H+ + Nicotinate D-ribonucleotide + ATP -> Diphosphate + Deamino-NAD+  (cytosol)
   Genes: Soil810|Soil810.peg.2863

855. MNXR97678_c
   H2O + ATP + Deamino-NAD+ + L-Glutamine -> H+ + Diphosphate + AMP + NAD+ + L-Glutamate  (cytosol)
   Genes: Soil810|Soil810.peg.4120

856. MNXR96229_c
   4-Methyl-2-oxopentanoate + L-Glutamate -> L-Leucine + 2-Oxoglutarate  (cytosol)
   Genes: Soil810|Soil810.peg.1524

857. MNXR103337_c
   Putrescine + 2-Oxoglutarate -> 4-Aminobutanal + L-Glutamate  (cytosol)

858. MNXR96230_c
   3-Methyl-2-oxobutanoate + L-Glutamate -> L-Valine + 2-Oxoglutarate  (cytosol)
   Genes: Soil810|Soil810.peg.1524

859. MNXR115229_c
   H+ + a [2-oxoglutarate dehydrogenase E2 protein] N6-lipoyl-L-lysine + 2-Oxoglutarate -> a [2-oxoglutarate dehydrogenase E2 protein] N6-S-succinyldihydrolipoyl-L-lysine + CO2  (cytosol)
   Genes: Soil810|Soil810.peg.1397

860. MNXR123108_c
   a [2-oxoglutarate dehydrogenase E2 protein] N6-dihydrolipoyl-L-lysine + Succinyl-CoA <-> CoA + a [2-oxoglutarate dehydrogenase E2 protein] N6-S-succinyldihydrolipoyl-L-lysine  (cytosol)
   Genes: Soil810|Soil810.peg.1974

861. MNXR115983_c
   D-threo-isocitrate + NADP+ <-> CO2 + 2-Oxoglutarate + NADPH  (cytosol)
   Genes: Soil810|Soil810.peg.424

862. MNXR95630_c
   NAD+ + (S)-2-hydroxyglutarate <-> H+ + NADH + 2-Oxoglutarate  (cytosol)
   Genes: Soil810|Soil810.peg.1912

863. MNXR100086_c
   H2O + NADP+ + 2 L-Glutamate <-> H+ + 2 Ammonium + 2-Oxoglutarate + NADPH  (cytosol)
   Genes: Soil810|Soil810.peg.2519 or Soil810|Soil810.peg.2518

864. MNXR126234_c
   2-Oxoglutarate + L-Phenylalanine <-> 3-phenyl-2-oxopropanoate + 2 L-Glutamate  (cytosol)
   Genes: Soil810|Soil810.peg.4055 or Soil810|Soil810.peg.1617 or Soil810|Soil810.peg.3065 or Soil810|Soil810.peg.111 or Soil810|Soil810.peg.2998 or Soil810|Soil810.peg.275

865. MNXR126086_c
   H+ + Prephenate <-> CO2 + 3-phenyl-2-oxopropanoate + H2O  (cytosol)
   Genes: Soil810|Soil810.peg.4460

866. MNXR140043_c
   ATP + 7,8-dihydropteroate + L-Glutamate -> H+ + 7,8-Dihydrofolate + ADP + Phosphate  (cytosol)
   Genes: Soil810|Soil810.peg.1704

867. MNXR139012_c
   H+ + 7,8-Dihydrofolate + NADPH -> NADP+ + Tetrahydrofolate  (cytosol)
   Genes: Soil810|Soil810.peg.1734

868. MNXR142211_c
   S Aminomethyldihydrolipoylprotein CH6NS2X + Tetrahydrofolate -> Ammonium + 5 10 Methylenetetrahydrofolate + Dihydrolipolprotein H2S2X  (cytosol)
   Genes: Soil810|Soil810.peg.1979 and Soil810|Soil810.peg.2259

869. MNXR141868_c
   5-Methyltetrahydrofolate + NADP+ <-> H+ + NADPH + 5 10 Methylenetetrahydrofolate  (cytosol)
   Genes: Soil810|Soil810.peg.2038

870. MNXR141865_c
   NADP+ + 5 10 Methylenetetrahydrofolate <-> 5,10-Methenyltetrahydrofolate + NADPH  (cytosol)
   Genes: Soil810|Soil810.peg.4257 and Soil810|Soil810.peg.4257

871. MNXR140119_c
   NADP+ + a 5,10-methylenetetrahydrofolate <-> 5,10-Methenyltetrahydrofolate + NADPH  (cytosol)
   Genes: Soil810|Soil810.peg.4257

872. MNXR140117_c
   H2O + 5,10-Methenyltetrahydrofolate <-> H+ + a 10-formyltetrahydrofolate  (cytosol)
   Genes: Soil810|Soil810.peg.4257

873. MNXR140053_c
   ATP + Formate + Tetrahydrofolate <-> ADP + Phosphate + a 10-formyltetrahydrofolate  (cytosol)
   Genes: Soil810|Soil810.peg.1771

874. MNXR140063_c
   N1-(5-Phospho-D-ribosyl)glycinamide + a 10-formyltetrahydrofolate <-> H+ + N2-Formyl-N1-(5-phospho-D-ribosyl)glycinamide + Tetrahydrofolate  (cytosol)
   Genes: Soil810|Soil810.peg.4289